Vitamin B6 metabolism in Listeria monocytogenes
Subsystem of Listeria_monocytogenes_SLCC_2540 (opencobra/cobratoolbox), a genome-scale metabolic model of Listeria monocytogenes. It holds 4 reactions and 5 genes.

reaction | equation | compartment | EC | gene rule | PMID
Erythrose 4-phosphate dehydrogenase | H2O + NAD+ + D-Erythrose 4-phosphate <-> 2 H+ + NADH + 4-Phospho-D-erythronate | cytosol | 1.2.1.72 | 879089.6.peg.2495 | -
Pyridoxine biosynthesis glutamine amidotransferase | L-glutamine + Glyceraldehyde 3-phosphate + D-ribulose 5-phosphate(2-) -> 3 H2O + H+ + phosphate + L-glutamate(1-) + Pyridoxal 5'-phosphate | cytosol | - | 879089.6.peg.2195 or 879089.6.peg.2196 | -
O-Phospho-4-hydroxy-L-threonine:2-oxoglutarate aminotransferase | L-glutamate(1-) + 2-Oxo-3-hydroxy-4-phosphobutanoate <-> O-Phospho-4-hydroxy-L-threonine + 2-Oxoglutarate | cytosol | 2.6.1.52 | 879089.6.peg.2877 | -
4-Hydroxy-L-threonine synthase | H2O + O-Phospho-4-hydroxy-L-threonine -> 4-Hydroxy-L-threonine + phosphate | cytosol | 4.2.3, 4.2.3.1 | 879089.6.peg.2584 | -